One subsystem of model_Cauris2020 (icakin/Candidas), a genome-scale metabolic model of an organism or community that the file does not name: 37 reactions and 33 genes.

1. L-Serine => Pyruvate + Ammonia, EC 4.3.1.17
   C00065_L-Serine → C00014_Ammonia + C00022_Pyruvate  (peroxisome)
   Genes: XP_025340320.1 or XP_025341535.1 or XP_025342032.1
   KEGG R00220

2. 3-Phospho-D-glycerate + NAD+ <=> 3-Phosphonooxypyruvate + NADH + H+, EC 1.1.1.95
   C00003_NAD+ + C00197_3-Phospho-D-glycerate ⇌ C03232_3-Phosphonooxypyruvate + C00004_NADH + C00080_H+  (cytoplasmic)
   Genes: XP_025342378.1
   KEGG R01513

3. D-Glycerate + NAD+ <=> Hydroxypyruvate + NADH + H+, EC 1.1.1.29, 1.1.1.26
   C00003_NAD+ + C00258_D-Glycerate ⇌ C00004_NADH + C00168_Hydroxypyruvate + C00080_H+  (cytoplasmic)
   Genes: XP_025340417.1 or XP_025340439.1 or XP_025341008.1 or XP_025341358.1
   KEGG R01388

4. Choline + NAD+ <=> Betaine aldehyde + NADH + H+, EC 1.1.1.1
   C00114_Choline + C00003_NAD+ ⇌ C00004_NADH + C00576_Betaine aldehyde + C00080_H+  (cytoplasmic)
   Genes: XP_025340417.1 or XP_025340439.1 or XP_025340682.1 or XP_025340730.1 or XP_025341008.1 or XP_025341281.1 or XP_025341358.1 or XP_025341719.1
   KEGG R08557

5. L-Homoserine + NADP+ <=> L-Aspartate 4-semialdehyde + NADPH + H+, EC 1.1.1.3
   C00263_L-Homoserine + C00006_NADP+ ⇌ C00005_NADPH + C00441_L-Aspartate 4-semialdehyde + C00080_H+  (cytoplasmic)
   Genes: XP_025340417.1 or XP_025340439.1 or XP_025341008.1 or XP_025341358.1
   KEGG R01775

6. L-Allothreonine + NADP+ <=> L-2-Amino-3-oxobutanoic acid + NADPH + H+, EC 1.1.1.381
   C00006_NADP+ + C05519_L-Allothreonine ⇌ C00005_NADPH + C03508_L-2-Amino-3-oxobutanoic acid + C00080_H+  (cytoplasmic)
   Genes: XP_025340439.1
   KEGG R10851

7. NADPH + H+ + 4-Phospho-L-aspartate => Orthophosphate + NADP+ + L-Aspartate 4-semialdehyde, EC 1.2.1.11
   C00005_NADPH + C00080_H+ + C03082_4-Phospho-L-aspartate → C00441_L-Aspartate 4-semialdehyde + C00009_Orthophosphate + C00006_NADP+  (cytoplasmic)
   Genes: XP_025340761.1
   KEGG R02291

8. Choline + NADP+ <=> Betaine aldehyde + NADPH + H+, EC 1.1.1.1
   C00114_Choline + C00006_NADP+ ⇌ C00005_NADPH + C00576_Betaine aldehyde + C00080_H+  (cytoplasmic)
   Genes: XP_025340417.1 or XP_025340439.1 or XP_025340682.1 or XP_025340730.1 or XP_025341008.1 or XP_025341281.1 or XP_025341358.1 or XP_025341719.1
   KEGG R08558

9. L-2-Amino-3-oxobutanoic acid => Aminoacetone + CO2, EC 1.1.1.381
   C03508_L-2-Amino-3-oxobutanoic acid → C01888_Aminoacetone + C00011  (cytoplasmic)
   Genes: XP_025340417.1 or XP_025340439.1 or XP_025341008.1 or XP_025341358.1
   KEGG R03758

10. Aminoacetone + H2O + Oxygen => Methylglyoxal + Ammonia + Hydrogen peroxide, EC 1.4.3.4, 1.4.3.21
   C00007_Oxygen + C01888_Aminoacetone + C00001 → C00014_Ammonia + C00027_Hydrogen peroxide + C00546_Methylglyoxal  (cytoplasmic)
   Genes: XP_025340831.1 or XP_025341286.1
   KEGG R02529

11. O-Phospho-L-serine + 2-Oxoglutarate <=> 3-Phosphonooxypyruvate + L-Glutamate, EC 2.6.1.52
   C01005_O-Phospho-L-serine + C00026_2-Oxoglutarate ⇌ C03232_3-Phosphonooxypyruvate + C00025_L-Glutamate  (cytoplasmic)
   Genes: XP_025340322.1
   KEGG R04173

12. Glycine + 2-Oxoglutarate <=> Glyoxylate + L-Glutamate, EC 2.6.1.44, 2.6.1.4
   C00037_Glycine + C00026_2-Oxoglutarate ⇌ C00048_Glyoxylate + C00025_L-Glutamate  (cytoplasmic)
   KEGG R00372

13. D-Glycerate + NADP+ <=> Hydroxypyruvate + NADPH + H+, EC 1.1.1.81, 1.1.1.79
   C00006_NADP+ + C00258_D-Glycerate ⇌ C00005_NADPH + C00080_H+ + C00168_Hydroxypyruvate  (peroxisome)
   Genes: XP_025340417.1 or XP_025340439.1 or XP_025341008.1 or XP_025341358.1
   KEGG R01392

14. L-Threonine => 2-Oxobutanoate + Ammonia, EC 4.3.1.19
   C00188_L-Threonine → C00109_2-Oxobutanoate + C00014_Ammonia  (mitochondria)
   Genes: XP_025340320.1 or XP_025341535.1 or XP_025342032.1
   KEGG R00996

15. D-Serine => Pyruvate + Ammonia, EC 4.3.1.18
   C00740_D-Serine → C00014_Ammonia + C00022_Pyruvate  (cytoplasmic)
   Genes: XP_025341212.1
   KEGG R00221

16. Succinyl-CoA + Glycine => 5-Aminolevulinate + CoA + CO2, EC 2.3.1.37
   C00037_Glycine + C00091_Succinyl-CoA → C00011 + C00430_5-Aminolevulinate + C00010_CoA  (mitochondria)
   Genes: XP_025341038.1
   KEGG R00830

17. ATP + L-Homoserine <=> ADP + O-Phospho-L-homoserine, EC 2.7.1.39
   C00263_L-Homoserine + C00002_ATP ⇌ C01102_O-Phospho-L-homoserine + C00008_ADP  (cytoplasmic)
   Genes: XP_025344293.1
   KEGG R01771

18. O-Phospho-L-homoserine + H2O => L-Threonine + Orthophosphate, EC 4.2.3.1
   C01102_O-Phospho-L-homoserine + C00001 → C00188_L-Threonine + C00009_Orthophosphate  (cytoplasmic)
   Genes: XP_025344615.1
   KEGG R01466

19. L-Threonine => Glycine + Acetaldehyde, EC 4.1.2.48, 4.1.2.5
   C00188_L-Threonine → C00037_Glycine + C00084_Acetaldehyde  (cytoplasmic)
   Genes: XP_025343692.1 or XP_025344547.1
   KEGG R00751

20. 5,10-Methylenetetrahydrofolate + Glycine + H2O <=> Tetrahydrofolate + L-Serine, EC 2.1.2.1
   C00037_Glycine + C00143_5,10-Methylenetetrahydrofolate + C00001 ⇌ C00101_Tetrahydrofolate + C00065_L-Serine  (cytoplasmic)
   Genes: XP_025342547.1 or XP_025343133.1
   KEGG R00945

21. L-Serine + Indoleglycerol phosphate => L-Tryptophan + D-Glyceraldehyde 3-phosphate + H2O, EC 4.2.1.20
   C00065_L-Serine + C03506_Indoleglycerol phosphate → C00078_L-Tryptophan + C00118_D-Glyceraldehyde 3-phosphate + C00001  (cytoplasmic)
   Genes: XP_025340496.1
   KEGG R02722

22. O-Phospho-L-serine + H2O => L-Serine + Orthophosphate, EC 3.1.3.3
   C01005_O-Phospho-L-serine + C00001 → C00065_L-Serine + C00009_Orthophosphate  (cytoplasmic)
   Genes: XP_025340340.1
   KEGG R00582

23. L-Serine + L-Homocysteine <=> L-Cystathionine + H2O, EC 4.2.1.22
   C00155_L-Homocysteine + C00065_L-Serine ⇌ C02291_L-Cystathionine + C00001  (cytoplasmic)
   Genes: XP_025344688.1
   KEGG R01290

24. L-Cystathionine + H2O => L-Cysteine + Ammonia + 2-Oxobutanoate, EC 4.4.1.1
   C02291_L-Cystathionine + C00001 → C00097_L-Cysteine + C00014_Ammonia + C00109_2-Oxobutanoate  (cytoplasmic)
   Genes: XP_025342154.1
   KEGG R01001

25. CDP-diacylglycerol + L-Serine <=> CMP + Phosphatidylserine, EC 2.7.8.8
   C00065_L-Serine + C00269_CDP-diacylglycerol ⇌ C02737_Phosphatidylserine + C00055_CMP  (cytoplasmic)
   Genes: XP_025342612.1
   KEGG R01800

26. L-Serine => Pyruvate + Ammonia, EC 4.3.1.19
   C00065_L-Serine → C00014_Ammonia + C00022_Pyruvate  (cytoplasmic)
   Genes: XP_025340320.1 or XP_025341535.1 or XP_025342032.1
   KEGG R00220

27. [Protein]-S8-aminomethyldihydrolipoyllysine + Tetrahydrofolate => Dihydrolipoylprotein + 5,10-Methylenetetrahydrofolate + Ammonia, EC 2.1.2.10
   C00101_Tetrahydrofolate + C01242_[Protein]-S8-aminomethyldihydrolipoyllysine → C00014_Ammonia + C00143_5,10-Methylenetetrahydrofolate + C02972_Dihydrolipoylprotein  (cytoplasmic)
   Genes: XP_025343944.1
   KEGG R04125

28. L-Allothreonine <=> Glycine + Acetaldehyde
   C05519_L-Allothreonine ⇌ C00037_Glycine + C00084_Acetaldehyde  (cytoplasmic)
   Genes: XP_025343692.1 or XP_025344547.1
   KEGG R06171

29. L-Threonine => 2-Oxobutanoate + Ammonia, EC 4.3.1.19
   C00188_L-Threonine → C00014_Ammonia + C00109_2-Oxobutanoate  (cytoplasmic)
   Genes: XP_025340320.1 or XP_025341535.1 or XP_025342032.1
   KEGG R00996

30. Choline + NAD+ <=> Betaine aldehyde + NADH + H+, EC 1.1.1.1
   C00114_Choline + C00003_NAD+ ⇌ C00080_H+ + C00576_Betaine aldehyde + C00004_NADH  (mitochondria)
   Genes: XP_025340417.1 or XP_025340439.1 or XP_025340682.1 or XP_025340730.1 or XP_025341008.1 or XP_025341281.1 or XP_025341358.1 or XP_025341719.1
   KEGG R08557

31. Dihydrolipoylprotein + NAD+ <=> Lipoylprotein + NADH + H+, EC 1.8.1.4
   C02972_Dihydrolipoylprotein + C00003_NAD+ ⇌ C00080_H+ + C02051_Lipoylprotein + C00004_NADH  (mitochondria)
   Genes: XP_025339830.1
   KEGG R03815

32. Choline + NADP+ <=> Betaine aldehyde + NADPH + H+, EC 1.1.1.1
   C00114_Choline + C00006_NADP+ ⇌ C00005_NADPH + C00080_H+ + C00576_Betaine aldehyde  (mitochondria)
   Genes: XP_025340417.1 or XP_025340439.1 or XP_025340682.1 or XP_025340730.1 or XP_025341008.1 or XP_025341281.1 or XP_025341358.1 or XP_025341719.1
   KEGG R08558

33. Glycine + Lipoylprotein => [Protein]-S8-aminomethyldihydrolipoyllysine + CO2, EC 1.4.4.2
   C00037_Glycine + C02051_Lipoylprotein → C00011 + C01242_[Protein]-S8-aminomethyldihydrolipoyllysine  (mitochondria)
   Genes: XP_025340725.1
   KEGG R03425

34. [Protein]-S8-aminomethyldihydrolipoyllysine + Tetrahydrofolate => Dihydrolipoylprotein + 5,10-Methylenetetrahydrofolate + Ammonia, EC 2.1.2.10
   C01242_[Protein]-S8-aminomethyldihydrolipoyllysine + C00101_Tetrahydrofolate → C02972_Dihydrolipoylprotein + C00143_5,10-Methylenetetrahydrofolate + C00014_Ammonia  (mitochondria)
   Genes: XP_025343944.1
   KEGG R04125

35. 5,10-Methylenetetrahydrofolate + Glycine + H2O <=> Tetrahydrofolate + L-Serine, EC 2.1.2.1
   C00037_Glycine + C00001 + C00143_5,10-Methylenetetrahydrofolate ⇌ C00065_L-Serine + C00101_Tetrahydrofolate  (mitochondria)
   Genes: XP_025342547.1 or XP_025343133.1
   KEGG R00945

36. L-Serine => Pyruvate + Ammonia, EC 4.3.1.19
   C00065_L-Serine → C00022_Pyruvate + C00014_Ammonia  (mitochondria)
   Genes: XP_025340320.1 or XP_025341535.1 or XP_025342032.1
   KEGG R00220

37. ATP + L-Aspartate => ADP + 4-Phospho-L-aspartate, EC 2.7.2.4
   C00049_L-Aspartate + C00002_ATP → C00008_ADP + C03082_4-Phospho-L-aspartate  (cytoplasmic)
   Genes: XP_025340370.1
   KEGG R00480

Subsystem: Glycine, serine and threonine metabolism